One subsystem of Path2Models BMID000000142534, a genome-scale metabolic model of Enterobacter cloacae subsp. dissolvens SDM: 4 reactions and 4 genes.
The model assigns no subsystems; reactions are grouped by the KEGG pathway of their KEGG reaction, so a group may be only a fragment of its pathway. Arrows are two-way because the pipeline did not curate directions.

1. 3-methylcrotonyl-CoA:acetyl-CoA C-acyltransferase, EC 2.3.1.16
   CoA + 5-methyl-3-oxo-4-hexenoyl-CoA <-> acetyl-CoA(4-) + 3-methylbut-2-enoyl-CoA  (intracellular)
   Genes: A3UG_16300

2. 7-methyl-3-oxo-6-octenoyl-CoA:acetyl-CoA C-acyltransferase, EC 2.3.1.-, 2.3.1.16
   CoA + 7-methyl-3-oxooct-6-enoyl-CoA OK <-> acetyl-CoA(4-) + 5-methylhex-4-enoyl-CoA  (intracellular)
   Genes: A3UG_16300

3. 3-hydroxy-5-methylhex-4-enoyl-CoA:NAD+ oxidoreductase, EC 1.1.1.35
   H(+) + NADH(2-) + 5-methyl-3-oxo-4-hexenoyl-CoA <-> 3-hydroxy-5-methylhex-4-enoyl-CoA + NAD(+)  (intracellular)
   Genes: A3UG_16295 or A3UG_21950

4. 3-hydroxy-5-methylhex-4-enoyl-CoA hydro-lyase, EC 4.2.1.-, 4.2.1.17
   H2O + (2E)-5-methylhexa-2,4-dienoyl-CoA <-> 3-hydroxy-5-methylhex-4-enoyl-CoA  (intracellular)
   Genes: A3UG_10365 or A3UG_16295 or A3UG_21950

Genes: A3UG_16300, A3UG_16295, A3UG_21950, A3UG_10365

Subsystem: Geraniol degradation